Polyprenyl Metabolism in an organism or community that the file does not name
Subsystem of NT5023 (franciscozorrilla/melanie_screen_GEMs), a genome-scale metabolic model of an organism or community that the file does not name. It holds 5 reactions and 2 genes.
The model file names no subsystems; reactions are grouped by the subsystem or pathway that their identifiers have in BiGG, VMH, KEGG or MetaCyc, so a group may be only a fragment of its pathway.

reaction | equation | compartment | EC | gene rule | PMID
DCPDPS | Farnesyl diphosphate + 7 Isopentenyl diphosphate => 7 Diphosphate + (E,E,E,E,E,E,E,Z,Z) Decaprenyl diphosphate | cytosol | - | - | -
UDPDPS2 | Isopentenyl diphosphate + (E,E,E,E,E,E,E,Z,Z) Decaprenyl diphosphate => Diphosphate + Undecaprenyl diphosphate | cytosol | - | LR134354_1_782 | -
Decaprenyl synthase | Farnesyl diphosphate + 7 Isopentenyl diphosphate => 7 Diphosphate + All trans Decaprenyl diphosphate | cytosol | 2.5.1.91 | - | -
Undecaprenyl-diphosphate synthase | Isopentenyl diphosphate + All trans Decaprenyl diphosphate => Diphosphate + Undecaprenyl diphosphate | cytosol | - | LR134354_1_782 | -
2C-methyl-D-erythritol 2,4 cyclodiphosphate dehydratase | 2-C-methyl-D-erythritol 2,4-cyclodiphosphate + H+ => 1-hydroxy-2-methyl-2-(E)-butenyl 4-diphosphate + H2O | cytosol | - | LR134354_1_779 | -